Anaplerotic Reactions in an organism or community that the file does not name
Subsystem of SRR9275015.asm1 (Gibbons-Lab/2021_microbiome_course_data), a genome-scale metabolic model of an organism or community that the file does not name. It holds 4 reactions and 5 genes.
The model file names no subsystems; reactions are grouped by the subsystem or pathway that their identifiers have in BiGG, VMH, KEGG or MetaCyc, so a group may be only a fragment of its pathway.

1. Malic enzyme (NADP), EC 1.1.1.40
   L-Malate + NADP+ => CO2 + NADPH + Pyruvate  (cytosol)
   Genes: k141_23_13
   Rhea 18253, 18254; KEGG R00216; MetaNetX MNXR101443

2. Inorganic diphosphatase, EC 3.6.1.1
   H2O + Diphosphate => H+ + 2 Phosphate  (cytosol)
   Genes: k141_3_34 or k141_59_43 or k141_62_196
   Rhea 24576, 24577; KEGG R00004; MetaNetX MNXR100808

3. Inorganic triphosphatase, EC 3.6.1.25
   H2O + Inorganic triphosphate => H+ + Phosphate + Diphosphate  (cytosol)
   Genes: k141_59_43 or k141_62_196
   Rhea 14157, 14158; KEGG R00138; MetaNetX MNXR103069

4. Phosphoenolpyruvate carboxylase, EC 4.1.1.31
   CO2 + H2O + Phosphoenolpyruvate => H+ + Oxaloacetate + Phosphate  (cytosol)
   Genes: k141_66_72
   Rhea 23072, 23073; KEGG R00345; MetaNetX MNXR103096